# Cardiolipin Biosynthesis CL(18:0/18:1(11Z)/18:2(9Z,12Z)/18:2(9Z,12Z)) (SMP0093603, PW094624)

Organism: Rattus norvegicus
Category: Metabolite Pathway / Metabolic

## Description
Cardiolipin (CL) is an important component of the inner mitochondrial membrane where it constitutes about 20% of the total lipid composition. It is essential for the optimal function of numerous enzymes that are involved in mitochondrial energy metabolism (Wikipedia). Cardiolipin biosynthesis occurs mainly in the mitochondria, but there also exists an alternative synthesis route for CDP-diacylglycerol that takes place in the endoplasmic reticulum. This second route may supplement this pathway. All membrane-localized enzymes are coloured dark green in the image. First, dihydroxyacetone phosphate (or glycerone phosphate) from glycolysis is used by the cytosolic enzyme glycerol-3-phosphate dehydrogenase [NAD(+)] to synthesize sn-glycerol 3-phosphate. Second, the mitochondrial outer membrane enzyme glycerol-3-phosphate acyltransferase esterifies an acyl-group to the sn-1 position of sn-glycerol 3-phosphate to form 1-acyl-sn-glycerol 3-phosphate (lysophosphatidic acid or LPA). Third, the enzyme 1-acyl-sn-glycerol-3-phosphate acyltransferase converts LPA into phosphatidic acid (PA or 1,2-diacyl-sn-glycerol 3-phosphate) by esterifying an acyl-group to the sn-2 position of the glycerol backbone. PA is then transferred to the inner mitochondrial membrane to continue cardiolipin synthesis. Fourth, magnesium-dependent phosphatidate cytidylyltransferase catalyzes the conversion of PA into CDP-diacylglycerol. Fifth, CDP-diacylglycerol--glycerol-3-phosphate 3-phosphatidyltransferase synthesizes phosphatidylglycerophosphate (PGP). Sixth, phosphatidylglycerophosphatase and protein-tyrosine phosphatase dephosphorylates PGP to form phosphatidylglycerol (PG). Last, cardiolipin synthase catalyzes the synthesis of cardiolipin by transferring a phosphatidyl group from a second CDP-diacylglycerol to PG. It requires a divalent metal cation cofactor.

## Proteins
Phosphatidate cytidylyltransferase (Cds2, G3V8W2); Phosphatidylglycerophosphatase and protein-tyrosine phosphatase 1 (Ptpmt1, G3V7B6); CDP-diacylglycerol--glycerol-3-phosphate 3-phosphatidyltransferase (Pgs1, D4A5W8); Cardiolipin synthase (CMP-forming) (Crls1, Q5U2V5); Glycerol-3-phosphate dehydrogenase [NAD(+)] (Gpd1l, D3ZAP9); Glycerol-3-phosphate acyltransferase 2, mitochondrial (Gpat2, D3ZI76); 1-acylglycerol-3-phosphate O-acyltransferase 1

## Metabolites
CDP-DG(18:0/18:1(11Z)); CDP-DG(18:2(9Z,12Z)/18:2(9Z,12Z)); CL(18:0/18:1(11Z)/18:2(9Z,12Z)/18:2(9Z,12Z)); Coenzyme A; Cytidine monophosphate; Cytidine triphosphate; Dihydroxyacetone phosphate; Glycerol 3-phosphate; Hydrogen Ion; LPA(18:0/0:0); NAD; NADH; PA(18:0/18:1(11Z)); PG(18:0/18:1(11Z)); PGP(18:0/18:1(11Z)); Phosphate; Pyrophosphate; Stearoyl-CoA; Water; cis-Vaccenoyl-CoA

## Reactions and transport
1. NADH + Dihydroxyacetone phosphate + Hydrogen Ion => NAD + Glycerol 3-phosphate; enzyme: Glycerol-3-phosphate dehydrogenase [NAD(+)], cytoplasmic (Gpd1l)
2. Stearoyl-CoA + Glycerol 3-phosphate => Coenzyme A + LPA(18:0/0:0); enzyme: Glycerol-3-phosphate acyltransferase 2, mitochondrial (Gpat2)
3. LPA(18:0/0:0) + cis-Vaccenoyl-CoA => Coenzyme A + PA(18:0/18:1(11Z)); enzyme: 1-acylglycerol-3-phosphate O-acyltransferase 1
4. Transport: PA(18:0/18:1(11Z)) [Mitochondrial Outer Membrane] => PA(18:0/18:1(11Z)) [Mitochondrial Inner Membrane]
5. Cytidine triphosphate + PA(18:0/18:1(11Z)) => CDP-DG(18:0/18:1(11Z)) + Pyrophosphate; enzyme: Phosphatidate cytidylyltransferase (Cds2); EC 2.7.7.41
6. CDP-DG(18:0/18:1(11Z)) + Glycerol 3-phosphate => Cytidine monophosphate + PGP(18:0/18:1(11Z)); enzyme: CDP-diacylglycerol--glycerol-3-phosphate 3-phosphatidyltransferase (Pgs1); EC 2.7.8.5
7. Water + PGP(18:0/18:1(11Z)) => PG(18:0/18:1(11Z)) + Phosphate; enzyme: Phosphatidylglycerophosphatase and protein-tyrosine phosphatase 1 (Ptpmt1)
8. PG(18:0/18:1(11Z)) + CDP-DG(18:2(9Z,12Z)/18:2(9Z,12Z)) => Cytidine monophosphate + CL(18:0/18:1(11Z)/18:2(9Z,12Z)/18:2(9Z,12Z)); enzyme: Cardiolipin synthase (CMP-forming) (Crls1)

## Linked pathways
Glycolysis via Dihydroxyacetone phosphate

## References
PMID 15057822, PMID 22673903, PMID 15489334, PMID 15632090